Biosynthesis of vancomycin group antibiotics - Rhodococcus sp. PD04
KEGG pathway rhpd01055
Organism: Rhodococcus sp. PD04 (Prokaryotes > Bacteria > Actinomycetota > Rhodococcus)
The steps and any description are KEGG's general ones. This genome's genes are matched to them by orthology.
Only part of this genome's gene assignments is listed here.
Class: Metabolism > Metabolism of terpenoids and polyketides

Reactions:
  dTDP-glucose => dTDP-4-oxo-6-deoxy-D-glucose. dTDP-glucose <=> dTDP-4-oxo-6-deoxy-D-glucose + H2O (R06513, EC 4.2.1.46). Catalysed by dTDP-glucose 4,6-dehydratase: rfbB (U9J23_01185).
